# Cardiolipin Biosynthesis CL(18:0/18:0/18:2(9Z,12Z)/18:2(9Z,12Z)) (SMP0069503, PW070516)

Organism: Mus musculus
Category: Metabolite Pathway / Metabolic
Propagated by homology from SMP0028054

## Reactions
1. NADH + Dihydroxyacetone phosphate + Hydrogen Ion => NAD + Glycerol 3-phosphate; catalysed by Glycerol-3-phosphate dehydrogenase [NAD(+)], cytoplasmic (Gpd1)
2. Stearoyl-CoA + Glycerol 3-phosphate => Coenzyme A + LPA(18:0/0:0); catalysed by Glycerol-3-phosphate acyltransferase 1, mitochondrial (Gpam)
3. Stearoyl-CoA + LPA(18:0/0:0) => Coenzyme A + PA(18:0/18:0); catalysed by 1-acyl-sn-glycerol-3-phosphate acyltransferase epsilon (Agpat5)
4. Transport: PA(18:0/18:0) [Mitochondrial Outer Membrane] => PA(18:0/18:0) [Mitochondrial Inner Membrane]
5. Cytidine triphosphate + PA(18:0/18:0) => Pyrophosphate + CDP-DG(18:0/18:0); catalysed by Phosphatidate cytidylyltransferase 2 (Cds2); EC 2.7.7.41
6. CDP-DG(18:0/18:0) + Glycerol 3-phosphate => Cytidine monophosphate + PGP(18:0/18:0); catalysed by CDP-diacylglycerol--glycerol-3-phosphate 3-phosphatidyltransferase, mitochondrial (Pgs1); EC 2.7.8.5
7. Water + PGP(18:0/18:0) => PG(18:0/18:0) + Phosphate; catalysed by Phosphatidylglycerophosphatase and protein-tyrosine phosphatase 1 (Ptpmt1)
8. PG(18:0/18:0) + CDP-DG(18:2(9Z,12Z)/18:2(9Z,12Z)) => Cytidine monophosphate + CL(18:0/18:0/18:2(9Z,12Z)/18:2(9Z,12Z)); catalysed by Cardiolipin synthase (CMP-forming) (Crls1)

## Linked pathways
Glycolysis via Dihydroxyacetone phosphate

## Proteins
Glycerol-3-phosphate acyltransferase 1, mitochondrial (Gpam, Q61586); Phosphatidylglycerophosphatase and protein-tyrosine phosphatase 1 (Ptpmt1, Q66GT5); CDP-diacylglycerol--glycerol-3-phosphate 3-phosphatidyltransferase, mitochondrial (Pgs1, Q8BHF7); Phosphatidate cytidylyltransferase 2 (Cds2, Q99L43); 1-acyl-sn-glycerol-3-phosphate acyltransferase epsilon (Agpat5, Q9D1E8); Cardiolipin synthase (CMP-forming) (Crls1, Q80ZM8); Glycerol-3-phosphate dehydrogenase [NAD(+)], cytoplasmic (Gpd1, P13707)

## Metabolites
CDP-DG(18:0/18:0); CDP-DG(18:2(9Z,12Z)/18:2(9Z,12Z)); CL(18:0/18:0/18:2(9Z,12Z)/18:2(9Z,12Z)); Coenzyme A; Cytidine monophosphate; Cytidine triphosphate; Dihydroxyacetone phosphate; Glycerol 3-phosphate; Hydrogen Ion; LPA(18:0/0:0); NAD; NADH; PA(18:0/18:0); PG(18:0/18:0); PGP(18:0/18:0); Phosphate; Pyrophosphate; Stearoyl-CoA; Water

## Description
Cardiolipin (CL) is an important component of the inner mitochondrial membrane where it constitutes about 20% of the total lipid composition. It is essential for the optimal function of numerous enzymes that are involved in mitochondrial energy metabolism (Wikipedia). Cardiolipin biosynthesis occurs mainly in the mitochondria, but there also exists an alternative synthesis route for CDP-diacylglycerol that takes place in the endoplasmic reticulum. This second route may supplement this pathway. All membrane-localized enzymes are coloured dark green in the image. First, dihydroxyacetone phosphate (or glycerone phosphate) from glycolysis is used by the cytosolic enzyme glycerol-3-phosphate dehydrogenase [NAD(+)] to synthesize sn-glycerol 3-phosphate. Second, the mitochondrial outer membrane enzyme glycerol-3-phosphate acyltransferase esterifies an acyl-group to the sn-1 position of sn-glycerol 3-phosphate to form 1-acyl-sn-glycerol 3-phosphate (lysophosphatidic acid or LPA). Third, the enzyme 1-acyl-sn-glycerol-3-phosphate acyltransferase converts LPA into phosphatidic acid (PA or 1,2-diacyl-sn-glycerol 3-phosphate) by esterifying an acyl-group to the sn-2 position of the glycerol backbone. PA is then transferred to the inner mitochondrial membrane to continue cardiolipin synthesis. Fourth, magnesium-dependent phosphatidate cytidylyltransferase catalyzes the conversion of PA into CDP-diacylglycerol. Fifth, CDP-diacylglycerol--glycerol-3-phosphate 3-phosphatidyltransferase synthesizes phosphatidylglycerophosphate (PGP). Sixth, phosphatidylglycerophosphatase and protein-tyrosine phosphatase dephosphorylates PGP to form phosphatidylglycerol (PG). Last, cardiolipin synthase catalyzes the synthesis of cardiolipin by transferring a phosphatidyl group from a second CDP-diacylglycerol to PG. It requires a divalent metal cation cofactor.

## References
PMID 22409430